One subsystem of Gut microbiome atlas model msp_0361, a genome-scale metabolic model of Firmicutes bacterium CAG:170 (metagenomic species pangenome msp_0361): 62 reactions.
The model file names no subsystems; reactions are grouped by the subsystem or pathway that their identifiers have in BiGG, VMH, KEGG or MetaCyc, so a group may be only a fragment of its pathway.

1. ATP phosphohydrolase (protein-secreting), EC 3.6.1.3, 3.6.1.5, 3.6.1.8, 3.6.1.15, 3.6.3.1, 3.6.3.2, 3.6.3.3, 3.6.3.4, 3.6.3.5, 3.6.3.6, 3.6.3.7, 3.6.3.8, 3.6.3.9, 3.6.3.10, 3.6.3.11, 3.6.3.12, 3.6.3.14, 3.6.3.15, 3.6.3.16, 3.6.3.17, 3.6.3.18, 3.6.3.19, 3.6.3.20, 3.6.3.21, 3.6.3.22, 3.6.3.23, 3.6.3.24, 3.6.3.25, 3.6.3.26, 3.6.3.27, 3.6.3.28, 3.6.3.29, 3.6.3.30, 3.6.3.31, 3.6.3.32, 3.6.3.33, 3.6.3.34, 3.6.3.35, 3.6.3.36, 3.6.3.37, 3.6.3.38, 3.6.3.39, 3.6.3.40, 3.6.3.41, 3.6.3.42, 3.6.3.43, 3.6.3.44, 3.6.3.46, 3.6.3.47, 3.6.3.48, 3.6.3.49, 3.6.3.50, 3.6.3.51, 3.6.3.52, 3.6.3.53, 3.6.4.1, 3.6.4.2, 3.6.4.3, 3.6.4.4, 3.6.4.5, 3.6.4.6, 3.6.4.7, 3.6.4.8, 3.6.4.9, 3.6.4.10, 3.6.4.11, 3.6.1.-
   H2O + ATP → ADP + Phosphate + H+  (cytosol)

2. ATP pyrophosphohydrolase, EC 3.6.1.8
   H2O + ATP → PPi + AMP  (cytosol)

3. ATP pyrophosphate-lyase (cyclizing), EC 4.6.1.1
   ATP → PPi + cAMP  (cytosol)

4. ATP:AMP phosphotransferase, EC 2.7.4.3
   ATP + AMP ⇌ 2 ADP  (cytosol)

5. ATP:carbamate phosphotransferase, EC 2.7.2.2
   ATP + CO2 + NH3 ⇌ ADP + H+ + Carbamoylphosphate  (cytosol)

6. AMP phosphoribohydrolase, EC 3.2.2.4
   H2O + AMP ⇌ ribose-5-phosphate + Adenine  (cytosol)

7. AMP:pyrophosphate phosphoribosyltransferase, EC 2.4.2.7, 2.4.2.8
   PRPP + Adenine → PPi + AMP  (cytosol)

8. Adenine aminohydrolase, EC 3.5.4.2
   H2O + H+ + Adenine → NH3 + HYXN  (cytosol)

9. IMP:pyrophosphate phosphoribosyltransferase, EC 2.4.2.8
   PRPP + HYXN → PPi + IMP  (cytosol)

10. Inosine 5'-monophosphate phosphohydrolase, EC 3.1.3.5, 3.1.3.5
   H2O + IMP → Phosphate + H+ + Inosine  (cytosol)

11. inosine:orthophosphate ribosyltransferase, EC 2.4.2.1, 2.4.2.15
   Phosphate + H+ + Inosine ⇌ HYXN + Ribose 1-phosphate  (cytosol)

12. Xanthine:NAD+ oxidoreductase, EC 1.17.1.4, 1.1.1.204
   H2O + NAD + HYXN ⇌ NADH + H+ + XAN  (cytosol)

13. xanthine:NAD+ oxidoreductase, EC 1.17.1.4, 1.1.1.204
   H2O + NAD + XAN → NADH + H+ + Urate  (cytosol)

14. XMP:pyrophosphate phosphoribosyltransferase, EC 2.4.2.22, 2.4.2.8
   PRPP + XAN → PPi + XMP  (cytosol)

15. IMP:NAD+ oxidoreductase, EC 1.1.1.205
   H2O + NAD + IMP ⇌ NADH + H+ + XMP  (cytosol)

16. Xanthosine-5'-phosphate:ammonia ligase (AMP-forming), EC 6.3.4.1, 6.3.5.2
   ATP + NH3 + XMP ⇌ PPi + AMP + H+ + GMP  (cytosol)

17. ATP:(d)GMP phosphotransferase, EC 2.7.4.8
   ATP + GMP ⇌ ADP + GDP  (cytosol)

18. Guanosine 5'-monophosphate phosphohydrolase, EC 3.1.3.5, 3.1.3.5
   H2O + GMP → Phosphate + H+ + Guanosine  (cytosol)

19. guanosine:orthophosphate ribosyltransferase, EC 2.4.2.1, 2.4.2.15
   Phosphate + H+ + Guanosine ⇌ Guanine + Ribose 1-phosphate  (cytosol)

20. GMP:pyrophosphate phosphoribosyltransferase, EC 2.4.2.7, 2.4.2.8, 2.4.2.22
   PRPP + Guanine → PPi + GMP  (cytosol)

21. Guanine aminohydrolase, EC 3.5.4.3
   H2O + H+ + Guanine → NH3 + XAN  (cytosol)

22. Xanthosine:orthophosphate ribosyltransferase, EC 2.4.2.1
   Phosphate + H+ + Xanthosine ⇌ XAN + Ribose 1-phosphate  (cytosol)

23. Adenosine:orthophosphate ribosyltransferase, EC 2.4.2.1
   Phosphate + H+ + Adenosine ⇌ Adenine + Ribose 1-phosphate  (cytosol)

24. Deoxyadenosine:orthophosphate ribosyltransferase, EC 2.4.2.1, 2.4.2.4
   Phosphate + H+ + Deoxyadenosine ⇌ Adenine + deoxyribose-1-phosphate  (cytosol)

25. Deoxyguanosine:orthophosphate ribosyltransferase, EC 2.4.2.1, 2.4.2.4
   Phosphate + H+ + Deoxyguanosine ⇌ Guanine + deoxyribose-1-phosphate  (cytosol)

26. Deoxyinosine:orthophosphate ribosyltransferase, EC 2.4.2.1, 2.4.2.4
   Phosphate + H+ + Deoxyinosine ⇌ HYXN + deoxyribose-1-phosphate  (cytosol)

27. Xanthosine-5'-phosphate:L-glutamine amido-ligase (AMP-forming), EC 6.3.5.2
   H2O + ATP + L-Glutamine + XMP → PPi + AMP + L-Glutamate + H+ + GMP  (cytosol)

28. Xanthosine 5'-phosphate phosphohydrolase, EC 3.1.3.5, 3.1.3.5
   H2O + XMP → Phosphate + H+ + Xanthosine  (cytosol)

29. IMP:L-aspartate ligase (GDP-forming), EC 6.3.4.4
   GTP + L-Aspartate + IMP ⇌ Phosphate + GDP + 2 H+ + Adenylosuccinate  (cytosol)

30. N6-(1,2-Dicarboxyethyl)AMP AMP-lyase, EC 4.3.2.2
   Adenylosuccinate ⇌ AMP + Fumarate  (cytosol)

31. 1-(5'-Phosphoribosyl)-5-amino-4-(N-succinocarboxamide)-imidazole, EC 4.3.2.2
   SAICAR ⇌ Fumarate + AICAR  (cytosol)

32. Adenosine 5'-monophosphate phosphohydrolase, EC 3.1.3.5, 3.1.3.5
   H2O + AMP → Phosphate + H+ + Adenosine  (cytosol)

33. ATP:adenosine 5'-phosphotransferase, EC 2.7.1.20, 2.7.1.74
   ATP + Adenosine → ADP + AMP  (cytosol)

34. Guanosine 5'-triphosphate pyrophosphohydrolase, EC 3.6.1.8, 3.6.1.19
   H2O + GTP → PPi + GMP  (cytosol)

35. ATP:GTP 3'-pyrophosphotransferase, EC 2.7.6.5
   ATP + GTP → AMP + Guanosine 5'-triphosphate,3'-diphosphate  (cytosol)

36. GTP:pyruvate O2-phosphotransferase, EC 2.7.1.40
   GDP + Phosphoenolpyruvate → Pyruvate + GTP  (cytosol)

37. GTP pyrophosphate-lyase (cyclizing), EC 4.6.1.1, 4.6.1.2
   GTP → PPi + cGMP  (cytosol)

38. 3'-Phosphoadenylylsulfate nucleotidohydrolase, EC 3.6.1.9, 3.6.2.2
   H2O + 3-phosphoadenylylsulfate → Adenosine 3-5-bisphosphate + Sulfate + H+  (cytosol)

39. ATP:sulfate adenylyltransferase, EC 2.7.7.4
   ATP + Sulfate + H+ → PPi + APS  (cytosol)

40. Inosine 5'-triphosphate pyrophosphohydrolase, EC 3.6.1.8, 3.6.1.19
   H2O + ITP → PPi + IMP  (cytosol)

41. (-)-Ureidoglycolate urea-lyase, EC 4.3.2.3
   Ureidoglycolate → Glyoxalate + Urea  (cytosol)

42. ADPribose ribophosphohydrolase, EC 3.6.1.13
   H2O + ADPribose → AMP + ribose-5-phosphate  (cytosol)

43. 5-Phosphoribosylamine:pyrophosphate phosphoribosyltransferase, EC 2.4.2.14
   H2O + L-Glutamine + PRPP → PPi + L-Glutamate + 5-Phosphoribosylamine  (cytosol)

44. 5-Phospho-D-ribosylamine:glycine ligase (ADP-forming), EC 6.3.4.13
   ATP + Glycine + 5-Phosphoribosylamine → ADP + Phosphate + H+ + GAR  (cytosol)

45. 10-Formyltetrahydrofolate:5'-phosphoribosylglycinamide, EC 2.1.2.2
   10-Formyltetrahydrofolate + GAR → H+ + Tetrahydrofolate + N-Formyl-GAR  (cytosol)

46. 5'-Phosphoribosylformylglycinamide:L-glutamine amido-ligase, EC 6.3.5.3
   H2O + ATP + L-Glutamine + N-Formyl-GAR → ADP + Phosphate + L-Glutamate + H+ + 5'-Phosphoribosylformylglycinamidine  (cytosol)

47. 2-(Formamido)-N1-(5-phosphoribosyl)acetamidine cyclo-ligase, EC 6.3.3.1
   ATP + 5'-Phosphoribosylformylglycinamidine ⇌ ADP + Phosphate + H+ + AIR  (cytosol)

48. XTP pyrophosphohydrolase, EC 3.6.1.19
   H2O + XTP → PPi + XMP  (cytosol)

49. 2'-Deoxyinosine-5'-triphosphate pyrophosphohydrolase, EC 3.6.1.19
   H2O + dITP → PPi + dIMP  (cytosol)

50. 2',3'-Cyclic AMP 3'-nucleotidohydrolase, EC 3.1.4.16
   H2O + 2',3'-Cyclic AMP → 3'-AMP  (cytosol)

51. 3'-Adenosine monophosphate phosphohydrolase, EC 3.1.3.6
   H2O + 3'-AMP → Phosphate + H+ + Adenosine  (cytosol)

52. 1-(5'-Phosphoribosyl)-5-amino-4-imidazolecarboxamide:pyrophosphate, EC 2.4.2.7
   PRPP + 5-Amino-4-imidazolecarboxyamide → PPi + AICAR  (cytosol)

53. 1-(5-Phosphoribosyl)-5-amino-4-carboxyimidazole:L-aspartate ligase, EC 6.3.2.6
   ATP + L-Aspartate + 5'-Phosphoribosyl-4-carboxy-5-aminoimidazole → ADP + Phosphate + 2 H+ + SAICAR  (cytosol)

54. 2',3'-Cyclic GMP 3'-nucleotidohydrolase, EC 3.1.4.16
   H2O + 2',3'-Cyclic GMP → Gp  (cytosol)

55. Guanosine 3'-phosphate phosphohydrolase, EC 3.1.3.6
   H2O + Gp → Phosphate + H+ + Guanosine  (cytosol)

56. Ribonucleotide reductase: GDP, EC 1.17.4.1
   GDP + trdrd → H2O + dGDP + trdox  (cytosol)

57. dATP:pyruvate O2-phosphotransferase, EC 2.7.1.40
   Phosphoenolpyruvate + dGDP → Pyruvate + dGTP  (cytosol)

58. 2'-Deoxyguanosine 5'-triphosphate pyrophosphohydrolase, EC 3.6.1.19
   H2O + dGTP → PPi + dGMP  (cytosol)

59. 2'-Deoxyguanosine 5'-monophosphate phosphohydrolase, EC 3.1.3.5, 3.1.3.5
   H2O + dGMP → Phosphate + H+ + Deoxyguanosine  (cytosol)

60. dGTP triphosphohydrolase, EC 3.1.5.1
   H+ + Deoxyguanosine + Triphosphate → H2O + dGTP  (cytosol)

61. ATP:(d)GMP phosphotransferase, EC 2.7.4.12, 2.7.4.8
   ATP + dGMP ⇌ ADP + dGDP  (cytosol)

62. Ribonucleotide reductase: GTP, EC 1.17.4.2
   GTP + trdrd → H2O + dGTP + trdox  (cytosol)

Subsystem: Purine metabolism